Metabolic pathways - Pseudoalteromonas agarivorans (part 2 of 8)
KEGG pathway paga01100
Organism: Pseudoalteromonas agarivorans (Prokaryotes > Bacteria > other Gammaproteobacteria > Pseudoalteromonas)
Projected from a reference pathway through KEGG orthologs, so not all of it need apply to this organism.

Valine/isoleucine biosynthesis, pyruvate => valine / 2-oxobutanoate => isoleucine (module M00019, complete in this genome):
Step 7: (S)-2-Aceto-2-hydroxybutanoate <=> (R)-3-Hydroxy-3-methyl-2-oxopentanoate (R05069, EC 1.1.1.86). Catalysed by ketol-acid reductoisomerase: ilvC.
Step 8: (R)-3-Hydroxy-3-methyl-2-oxopentanoate => (R)-2,3-Dihydroxy-3-methylpentanoate. (R)-2,3-Dihydroxy-3-methylpentanoate + NADP+ <=> (R)-3-Hydroxy-3-methyl-2-oxopentanoate + NADPH + H+ (R05068, EC 1.1.1.86). Catalysed by ketol-acid reductoisomerase: ilvC.
Step 9: (R)-2,3-Dihydroxy-3-methylpentanoate <=> (S)-3-Methyl-2-oxopentanoic acid. (R)-2,3-Dihydroxy-3-methylpentanoate <=> (S)-3-Methyl-2-oxopentanoic acid + H2O (R05070, EC 4.2.1.9). Catalysed by dihydroxy-acid dehydratase: ilvD.
Step 10: (S)-3-Methyl-2-oxopentanoic acid <=> L-Isoleucine. L-Isoleucine + 2-Oxoglutarate <=> (S)-3-Methyl-2-oxopentanoic acid + L-Glutamate (R02199, EC 2.6.1.42). Catalysed by branched-chain amino acid aminotransferase: ilvE.

De novo purine biosynthesis, PRPP + glutamine => IMP (module M00048, complete in this genome):
Step 1: 5-Phospho-alpha-D-ribose 1-diphosphate + L-Glutamine <=> 5-Phosphoribosylamine. 5-Phosphoribosylamine + Diphosphate + L-Glutamate <=> L-Glutamine + 5-Phospho-alpha-D-ribose 1-diphosphate + H2O (R01072, EC 2.4.2.14). Catalysed by amidophosphoribosyltransferase: purF (PAGA_a1235).
Step 2: 5-Phosphoribosylamine <=> 5'-Phosphoribosylglycinamide. ATP + 5-Phosphoribosylamine + Glycine <=> ADP + Orthophosphate + 5'-Phosphoribosylglycinamide (R04144, EC 6.3.4.13). Catalysed by phosphoribosylamine---glycine ligase: purD (PAGA_a3468).
Step 3: 5'-Phosphoribosylglycinamide <=> 5'-Phosphoribosyl-N-formylglycinamide. 10-Formyltetrahydrofolate + 5'-Phosphoribosylglycinamide <=> Tetrahydrofolate + 5'-Phosphoribosyl-N-formylglycinamide (R04325, EC 2.1.2.2). Catalysed by phosphoribosylglycinamide formyltransferase 1: purN (PAGA_a2467).
Step 4: 5'-Phosphoribosyl-N-formylglycinamide <=> 2-(Formamido)-N1-(5'-phosphoribosyl)acetamidine. ATP + 5'-Phosphoribosyl-N-formylglycinamide + L-Glutamine + H2O <=> ADP + Orthophosphate + 2-(Formamido)-N1-(5'-phosphoribosyl)acetamidine + L-Glutamate (R04463, EC 6.3.5.3). Catalysed by phosphoribosylformylglycinamidine synthase: purL (PAGA_a2974).
Step 5: 2-(Formamido)-N1-(5'-phosphoribosyl)acetamidine <=> Aminoimidazole ribotide. ATP + 2-(Formamido)-N1-(5'-phosphoribosyl)acetamidine <=> ADP + Orthophosphate + Aminoimidazole ribotide (R04208, EC 6.3.3.1). Catalysed by phosphoribosylformylglycinamidine cyclo-ligase: purM (PAGA_a2466).
Step 6: Aminoimidazole ribotide <=> 5-Carboxyamino-1-(5-phospho-D-ribosyl)imidazole. ATP + Aminoimidazole ribotide + HCO3- <=> ADP + Orthophosphate + 5-Carboxyamino-1-(5-phospho-D-ribosyl)imidazole (R07404, EC 6.3.4.18). Catalysed by 5-(carboxyamino)imidazole ribonucleotide synthase: purK (PAGA_a1971).
Step 7: 5-Carboxyamino-1-(5-phospho-D-ribosyl)imidazole <=> 1-(5-Phospho-D-ribosyl)-5-amino-4-imidazolecarboxylate (R07405, EC 5.4.99.18). Catalysed by 5-(carboxyamino)imidazole ribonucleotide mutase: purE (PAGA_a1970).
Step 8: 1-(5-Phospho-D-ribosyl)-5-amino-4-imidazolecarboxylate <=> 1-(5'-Phosphoribosyl)-5-amino-4-(N-succinocarboxamide)-imidazole. ATP + 1-(5-Phospho-D-ribosyl)-5-amino-4-imidazolecarboxylate + L-Aspartate <=> ADP + Orthophosphate + 1-(5'-Phosphoribosyl)-5-amino-4-(N-succinocarboxamide)-imidazole (R04591, EC 6.3.2.6). Catalysed by phosphoribosylaminoimidazole-succinocarboxamide synthase: purC (PAGA_a0570).
Step 9: 1-(5'-Phosphoribosyl)-5-amino-4-(N-succinocarboxamide)-imidazole <=> 1-(5'-Phosphoribosyl)-5-amino-4-imidazolecarboxamide. 1-(5'-Phosphoribosyl)-5-amino-4-(N-succinocarboxamide)-imidazole <=> Fumarate + 1-(5'-Phosphoribosyl)-5-amino-4-imidazolecarboxamide (R04559, EC 4.3.2.2). Catalysed by adenylosuccinate lyase: purB (PAGA_a1798).
Step 10: 1-(5'-Phosphoribosyl)-5-amino-4-imidazolecarboxamide <=> 1-(5'-Phosphoribosyl)-5-formamido-4-imidazolecarboxamide. 10-Formyltetrahydrofolate + 1-(5'-Phosphoribosyl)-5-amino-4-imidazolecarboxamide <=> Tetrahydrofolate + 1-(5'-Phosphoribosyl)-5-formamido-4-imidazolecarboxamide (R04560, EC 2.1.2.3). Catalysed by phosphoribosylaminoimidazolecarboxamide formyltransferase / IMP cyclohydrolase: purH (PAGA_a3466).
Step 11: 1-(5'-Phosphoribosyl)-5-formamido-4-imidazolecarboxamide <=> IMP. IMP + H2O <=> 1-(5'-Phosphoribosyl)-5-formamido-4-imidazolecarboxamide (R01127, EC 3.5.4.10). Catalysed by phosphoribosylaminoimidazolecarboxamide formyltransferase / IMP cyclohydrolase: purH.

Heme biosynthesis, plants and bacteria, glutamate => heme (module M00121, complete in this genome):
Step 1: L-Glutamate <=> L-Glutamyl-tRNA(Glu). tRNA(Glu) + L-Glutamate + ATP <=> L-Glutamyl-tRNA(Glu) + Diphosphate + AMP (R05578, EC 6.1.1.17). Catalysed by glutamyl-tRNA synthetase: gltX (PAGA_a0808).
Step 2: L-Glutamyl-tRNA(Glu) <=> (S)-4-Amino-5-oxopentanoate. L-Glutamyl-tRNA(Glu) + NADPH + H+ <=> (S)-4-Amino-5-oxopentanoate + tRNA(Glu) + NADP+ (R04109, EC 1.2.1.70). Catalysed by glutamyl-tRNA reductase: hemA (PAGA_a1338).
Step 3: (S)-4-Amino-5-oxopentanoate <=> 5-Aminolevulinate. 5-Aminolevulinate <=> (S)-4-Amino-5-oxopentanoate (R02272, EC 5.4.3.8). Catalysed by glutamate-1-semialdehyde 2,1-aminomutase: hemL (PAGA_a2877).
Step 4: 5-Aminolevulinate <=> Porphobilinogen. 2 5-Aminolevulinate <=> Porphobilinogen + 2 H2O (R00036, EC 4.2.1.24). Catalysed by porphobilinogen synthase: hemB (PAGA_a3821).
Step 5: Porphobilinogen <=> Hydroxymethylbilane. 4 Porphobilinogen + H2O <=> Hydroxymethylbilane + 4 Ammonia (R00084, EC 2.5.1.61). Catalysed by hydroxymethylbilane synthase: hemC (PAGA_a0124).
Step 6: Hydroxymethylbilane <=> Uroporphyrinogen III. Hydroxymethylbilane <=> Uroporphyrinogen III + H2O (R03165, EC 4.2.1.75). Catalysed by uroporphyrinogen III methyltransferase / synthase: hemDX (PAGA_a0125).
Step 7: Uroporphyrinogen III <=> Coproporphyrinogen III. Uroporphyrinogen III <=> Coproporphyrinogen III + 4 CO2 (R03197, EC 4.1.1.37). Catalysed by uroporphyrinogen decarboxylase: hemE (PAGA_a3771).
Step 8: Coproporphyrinogen III <=> Protoporphyrinogen IX. Coproporphyrinogen III + Oxygen <=> Protoporphyrinogen IX + 2 CO2 + 2 H2O (R03220, EC 1.3.3.3). Catalysed by coproporphyrinogen III oxidase: hemF (PAGA_a0037). Alternatively: Coproporphyrinogen III + 2 S-Adenosyl-L-methionine <=> Protoporphyrinogen IX + 2 CO2 + 2 L-Methionine + 2 5'-Deoxyadenosine (R06895, EC 1.3.98.3). Catalysed by oxygen-independent coproporphyrinogen III oxidase: hemN (PAGA_a0333).
Step 9: Protoporphyrinogen IX <=> Protoporphyrin. Protoporphyrinogen IX + 3 Acceptor <=> Protoporphyrin + 3 Reduced acceptor (R12605, EC 1.3.99.-). Catalysed by protoporphyrinogen IX oxidase: PAGA_a2875.
Step 10: Protoporphyrin <=> Heme. Protoporphyrin + Fe2+ <=> Heme + 2 H+ (R00310, EC 4.98.1.1). Catalysed by protoporphyrin/coproporphyrin ferrochelatase: hemH (PAGA_b0181).

Histidine biosynthesis, PRPP => histidine (module M00026, complete in this genome):
Step 1: 5-Phospho-alpha-D-ribose 1-diphosphate <=> 1-(5-Phospho-D-ribosyl)-ATP. 1-(5-Phospho-D-ribosyl)-ATP + Diphosphate <=> ATP + 5-Phospho-alpha-D-ribose 1-diphosphate (R01071, EC 2.4.2.17). Catalysed by ATP phosphoribosyltransferase: hisG (PAGA_b0878).
Step 2: 1-(5-Phospho-D-ribosyl)-ATP <=> Phosphoribosyl-AMP. 1-(5-Phospho-D-ribosyl)-ATP + H2O <=> Phosphoribosyl-AMP + Diphosphate (R04035, EC 3.6.1.31). Catalysed by phosphoribosyl-AMP cyclohydrolase / phosphoribosyl-ATP pyrophosphohydrolase: hisIE (PAGA_b0869).
Step 3: Phosphoribosyl-AMP <=> 5-(5-Phospho-D-ribosylaminoformimino)-1-(5-phosphoribosyl)-imidazole-4-carboxamide. Phosphoribosyl-AMP + H2O <=> 5-(5-Phospho-D-ribosylaminoformimino)-1-(5-phosphoribosyl)-imidazole-4-carboxamide (R04037, EC 3.5.4.19). Catalysed by phosphoribosyl-AMP cyclohydrolase / phosphoribosyl-ATP pyrophosphohydrolase: hisIE.
Step 4: 5-(5-Phospho-D-ribosylaminoformimino)-1-(5-phosphoribosyl)-imidazole-4-carboxamide <=> N-(5'-Phospho-D-1'-ribulosylformimino)-5-amino-1-(5''-phospho-D-ribosyl)-4-imidazolecarboxamide (R04640, EC 5.3.1.16). Catalysed by phosphoribosylformimino-5-aminoimidazole carboxamide ribotide isomerase: hisA (PAGA_b0871).
Step 5: N-(5'-Phospho-D-1'-ribulosylformimino)-5-amino-1-(5''-phospho-D-ribosyl)-4-imidazolecarboxamide <=> D-erythro-1-(Imidazol-4-yl)glycerol 3-phosphate. N-(5'-Phospho-D-1'-ribulosylformimino)-5-amino-1-(5''-phospho-D-ribosyl)-4-imidazolecarboxamide + L-Glutamine <=> D-erythro-1-(Imidazol-4-yl)glycerol 3-phosphate + 1-(5'-Phosphoribosyl)-5-amino-4-imidazolecarboxamide + L-Glutamate (R04558, EC 4.3.2.10). Catalysed by imidazole glycerol-phosphate synthase subunit HisF: hisF (PAGA_b0870); imidazole glycerol-phosphate synthase subunit HisH: hisH (PAGA_b0872).
Step 6: D-erythro-1-(Imidazol-4-yl)glycerol 3-phosphate <=> 3-(Imidazol-4-yl)-2-oxopropyl phosphate. D-erythro-1-(Imidazol-4-yl)glycerol 3-phosphate <=> 3-(Imidazol-4-yl)-2-oxopropyl phosphate + H2O (R03457, EC 4.2.1.19). Catalysed by imidazoleglycerol-phosphate dehydratase / histidinol-phosphatase: hisB (PAGA_b0873).
Step 7: 3-(Imidazol-4-yl)-2-oxopropyl phosphate <=> L-Histidinol phosphate. L-Histidinol phosphate + 2-Oxoglutarate <=> 3-(Imidazol-4-yl)-2-oxopropyl phosphate + L-Glutamate (R03243, EC 2.6.1.9). Catalysed by histidinol-phosphate aminotransferase: hisC (PAGA_b0874).
Step 8: L-Histidinol phosphate <=> L-Histidinol. L-Histidinol phosphate + H2O <=> L-Histidinol + Orthophosphate (R03013, EC 3.1.3.15). Catalysed by imidazoleglycerol-phosphate dehydratase / histidinol-phosphatase: hisB.
Step 9: L-Histidinol <=> L-Histidinal. L-Histidinol + NAD+ <=> L-Histidinal + NADH + H+ (R03012, EC 1.1.1.23). Catalysed by histidinol dehydrogenase: hisD (PAGA_b0876).
Step 10: L-Histidinal <=> L-Histidine. L-Histidinal + H2O + NAD+ <=> L-Histidine + NADH + H+ (R01163, EC 1.1.1.23). Catalysed by histidinol dehydrogenase: hisD.

Lysine biosynthesis, succinyl-DAP pathway, aspartate => lysine (module M00016, complete in this genome):
Step 1: L-Aspartate <=> 4-Phospho-L-aspartate. ATP + L-Aspartate <=> ADP + 4-Phospho-L-aspartate (R00480, EC 2.7.2.4). Catalysed by aspartate kinase: lysC (PAGA_a0739), lysC (PAGA_a1592); bifunctional aspartokinase / homoserine dehydrogenase 1: thrA (PAGA_a3009); bifunctional aspartokinase / homoserine dehydrogenase 2: metL (PAGA_a0370).
Step 2: 4-Phospho-L-aspartate <=> L-Aspartate 4-semialdehyde. L-Aspartate 4-semialdehyde + Orthophosphate + NADP+ <=> 4-Phospho-L-aspartate + NADPH + H+ (R02291, EC 1.2.1.11). Catalysed by aspartate-semialdehyde dehydrogenase: asd (PAGA_a1223), asd (PAGA_b0923).
Step 3: L-Aspartate 4-semialdehyde <=> (2S,4S)-4-Hydroxy-2,3,4,5-tetrahydrodipicolinate. L-Aspartate 4-semialdehyde + Pyruvate <=> (2S,4S)-4-Hydroxy-2,3,4,5-tetrahydrodipicolinate + H2O (R10147, EC 4.3.3.7). Catalysed by 4-hydroxy-tetrahydrodipicolinate synthase: dapA (PAGA_a0225), dapA (PAGA_b0753).
Step 4: (2S,4S)-4-Hydroxy-2,3,4,5-tetrahydrodipicolinate <=> 2,3,4,5-Tetrahydrodipicolinate. 2,3,4,5-Tetrahydrodipicolinate + NAD+ + H2O <=> (2S,4S)-4-Hydroxy-2,3,4,5-tetrahydrodipicolinate + NADH + H+ (R04198, EC 1.17.1.8). Catalysed by 4-hydroxy-tetrahydrodipicolinate reductase: dapB (PAGA_a1553). Alternatively: 2,3,4,5-Tetrahydrodipicolinate + NADP+ + H2O <=> (2S,4S)-4-Hydroxy-2,3,4,5-tetrahydrodipicolinate + NADPH + H+ (R04199, EC 1.17.1.8). Catalysed by 4-hydroxy-tetrahydrodipicolinate reductase: dapB.
Step 5: 2,3,4,5-Tetrahydrodipicolinate <=> N-Succinyl-2-L-amino-6-oxoheptanedioate. Succinyl-CoA + 2,3,4,5-Tetrahydrodipicolinate + H2O <=> CoA + N-Succinyl-2-L-amino-6-oxoheptanedioate (R04365, EC 2.3.1.117). Catalysed by 2,3,4,5-tetrahydropyridine-2,6-dicarboxylate N-succinyltransferase: dapD (PAGA_a0224), dapD (PAGA_a1270).
Step 6: N-Succinyl-2-L-amino-6-oxoheptanedioate <=> N-Succinyl-LL-2,6-diaminoheptanedioate. N-Succinyl-LL-2,6-diaminoheptanedioate + 2-Oxoglutarate <=> N-Succinyl-2-L-amino-6-oxoheptanedioate + L-Glutamate (R04475, EC 2.6.1.17). Catalysed by acetylornithine/N-succinyldiaminopimelate aminotransferase: argD (PAGA_a0275), argD (PAGA_b0799).
Step 7: N-Succinyl-LL-2,6-diaminoheptanedioate <=> LL-2,6-Diaminoheptanedioate. N-Succinyl-LL-2,6-diaminoheptanedioate + H2O <=> Succinate + LL-2,6-Diaminoheptanedioate (R02734, EC 3.5.1.18). Catalysed by succinyl-diaminopimelate desuccinylase: PAGA_a1176, dapE (PAGA_a2230).
Step 8: LL-2,6-Diaminoheptanedioate <=> meso-2,6-Diaminoheptanedioate (R02735, EC 5.1.1.7). Catalysed by diaminopimelate epimerase: dapF (PAGA_a0118).
Step 9: meso-2,6-Diaminoheptanedioate <=> L-Lysine. meso-2,6-Diaminoheptanedioate <=> L-Lysine + CO2 (R00451, EC 4.1.1.20). Catalysed by diaminopimelate decarboxylase: lysA (PAGA_a0119), lysA (PAGA_a0222).

Methionine biosynthesis, aspartate => homoserine => methionine (module M00017, complete in this genome):
Step 1: L-Aspartate <=> 4-Phospho-L-aspartate. Reaction R00480 (lysC, thrA, metL), as in step 1 of module M00016.
Step 2: 4-Phospho-L-aspartate <=> L-Aspartate 4-semialdehyde. Reaction R02291 (asd), as in step 2 of module M00016.
Step 3: L-Aspartate 4-semialdehyde <=> L-Homoserine. L-Homoserine + NAD+ <=> L-Aspartate 4-semialdehyde + NADH + H+ (R01773, EC 1.1.1.3). Catalysed by bifunctional aspartokinase / homoserine dehydrogenase 1: thrA; bifunctional aspartokinase / homoserine dehydrogenase 2: metL. Alternatively: L-Homoserine + NADP+ <=> L-Aspartate 4-semialdehyde + NADPH + H+ (R01775, EC 1.1.1.3). Catalysed by bifunctional aspartokinase / homoserine dehydrogenase 1: thrA; bifunctional aspartokinase / homoserine dehydrogenase 2: metL.
Step 4: L-Homoserine <=> O-Succinyl-L-homoserine. Succinyl-CoA + L-Homoserine <=> CoA + O-Succinyl-L-homoserine (R01777, EC 2.3.1.46). Catalysed by homoserine O-succinyltransferase/O-acetyltransferase: metA (PAGA_a2835).
Step 5: O-Succinyl-L-homoserine <=> L-Cystathionine. O-Succinyl-L-homoserine + L-Cysteine <=> L-Cystathionine + Succinate (R03260, EC 2.5.1.48). Catalysed by cystathionine gamma-synthase: metB (PAGA_a0367).
Step 6: From the product of step 3: L-Homoserine <=> O-Phospho-L-homoserine. ATP + L-Homoserine <=> ADP + O-Phospho-L-homoserine (R01771, EC 2.7.1.39). Catalysed by homoserine kinase: thrB1 (PAGA_a3008).
Step 7: O-Phospho-L-homoserine <=> L-Cystathionine. Reaction R13363. No gene is listed for this step.
Step 8: L-Cystathionine <=> L-Homocysteine. L-Cystathionine + H2O <=> L-Homocysteine + Ammonia + Pyruvate (R01286, EC 4.4.1.13). Catalysed by cysteine-S-conjugate beta-lyase: metC (PAGA_a2443).
Step 9: L-Homocysteine <=> L-Methionine. 5-Methyltetrahydrofolate + L-Homocysteine <=> Tetrahydrofolate + L-Methionine (R00946, EC 2.1.1.13). Catalysed by 5-methyltetrahydrofolate--homocysteine methyltransferase: metH (PAGA_a2831), PAGA_a2833. Alternatively: 5-Methyltetrahydropteroyltri-L-glutamate + L-Homocysteine <=> Tetrahydropteroyltri-L-glutamate + L-Methionine (R04405, EC 2.1.1.14). Catalysed by 5-methyltetrahydropteroyltriglutamate--homocysteine methyltransferase: metE (PAGA_a2041).

Riboflavin biosynthesis, plants and bacteria, GTP => riboflavin/FMN/FAD (module M00125, complete in this genome):
Step 1: GTP <=> 2,5-Diamino-6-(5-phospho-D-ribosylamino)pyrimidin-4(3H)-one. GTP + 4 H2O <=> Formate + 2,5-Diamino-6-(5-phospho-D-ribosylamino)pyrimidin-4(3H)-one + 2 Orthophosphate (R00425, EC 3.5.4.25). Catalysed by GTP cyclohydrolase II: ribA (PAGA_a0733); 3,4-dihydroxy 2-butanone 4-phosphate synthase / GTP cyclohydrolase II: ribBA (PAGA_a2999).
Step 2: 2,5-Diamino-6-(5-phospho-D-ribosylamino)pyrimidin-4(3H)-one <=> 5-Amino-6-(5'-phosphoribosylamino)uracil. 2,5-Diamino-6-(5-phospho-D-ribosylamino)pyrimidin-4(3H)-one + H2O <=> 5-Amino-6-(5'-phosphoribosylamino)uracil + Ammonia (R03459, EC 3.5.4.26). Catalysed by diaminohydroxyphosphoribosylaminopyrimidine deaminase / 5-amino-6-(5-phosphoribosylamino)uracil reductase: ribD (PAGA_a3002).
Step 3: 5-Amino-6-(5'-phosphoribosylamino)uracil <=> 5-Amino-6-(5'-phospho-D-ribitylamino)uracil. 5-Amino-6-(5'-phospho-D-ribitylamino)uracil + NADP+ <=> 5-Amino-6-(5'-phosphoribosylamino)uracil + NADPH + H+ (R03458, EC 1.1.1.193). Catalysed by diaminohydroxyphosphoribosylaminopyrimidine deaminase / 5-amino-6-(5-phosphoribosylamino)uracil reductase: ribD.
Step 4: 5-Amino-6-(5'-phospho-D-ribitylamino)uracil <=> 5-Amino-6-(1-D-ribitylamino)uracil. 5-Amino-6-(5'-phospho-D-ribitylamino)uracil + H2O <=> 5-Amino-6-(1-D-ribitylamino)uracil + Orthophosphate (R07280, EC 3.1.3.104). Catalysed by FMN hydrolase / 5-amino-6-(5-phospho-D-ribitylamino)uracil phosphatase: PAGA_a0115.
Step 5: New starting compound: D-Ribulose 5-phosphate <=> L-3,4-Dihydroxybutan-2-one 4-phosphate. D-Ribulose 5-phosphate <=> L-3,4-Dihydroxybutan-2-one 4-phosphate + Formate (R07281, EC 4.1.99.12). Catalysed by 3,4-dihydroxy 2-butanone 4-phosphate synthase: ribB (PAGA_a1558); 3,4-dihydroxy 2-butanone 4-phosphate synthase / GTP cyclohydrolase II: ribBA.
Step 6: 5-Amino-6-(1-D-ribitylamino)uracil + L-3,4-Dihydroxybutan-2-one 4-phosphate <=> 6,7-Dimethyl-8-(D-ribityl)lumazine. 5-Amino-6-(1-D-ribitylamino)uracil + L-3,4-Dihydroxybutan-2-one 4-phosphate <=> 6,7-Dimethyl-8-(D-ribityl)lumazine + 2 H2O + Orthophosphate (R04457, EC 2.5.1.78). Catalysed by 6,7-dimethyl-8-ribityllumazine synthase: ribH (PAGA_a2998).
Step 7: 6,7-Dimethyl-8-(D-ribityl)lumazine <=> Riboflavin. 2 6,7-Dimethyl-8-(D-ribityl)lumazine <=> Riboflavin + 5-Amino-6-(1-D-ribitylamino)uracil (R00066, EC 2.5.1.9). Catalysed by riboflavin synthase: ribE (PAGA_a1741), ribE (PAGA_a3000).
Step 8: Riboflavin <=> FMN. ATP + Riboflavin <=> ADP + FMN (R00549, EC 2.7.1.26). Catalysed by riboflavin kinase / FMN adenylyltransferase: ribF (PAGA_a1189).
Step 9: FMN <=> FAD. ATP + FMN <=> Diphosphate + FAD (R00161, EC 2.7.7.2). Catalysed by riboflavin kinase / FMN adenylyltransferase: ribF.

Leucine degradation, leucine => acetoacetate + acetyl-CoA (module M00036, complete in this genome):
Step 1: L-Leucine <=> 4-Methyl-2-oxopentanoate. L-Leucine + 2-Oxoglutarate <=> 4-Methyl-2-oxopentanoate + L-Glutamate (R01090, EC 2.6.1.42). Catalysed by branched-chain amino acid aminotransferase: ilvE.
Step 2: 4-Methyl-2-oxopentanoate + Enzyme N6-(lipoyl)lysine => [Dihydrolipoyllysine-residue (2-methylpropanoyl)transferase] S-(3-methylbutanoyl)dihydrolipoyllysine. 4-Methyl-2-oxopentanoate + Thiamin diphosphate <=> 3-Methyl-1-hydroxybutyl-ThPP + CO2 (R07601, EC 1.2.4.4). Catalysed by 2-oxoisovalerate dehydrogenase E1 component subunit alpha: bkdA1 (PAGA_a1866); 2-oxoisovalerate dehydrogenase E1 component subunit beta: bkdA2 (PAGA_a1867). Then: 3-Methyl-1-hydroxybutyl-ThPP + Enzyme N6-(lipoyl)lysine <=> [Dihydrolipoyllysine-residue (2-methylpropanoyl)transferase] S-(3-methylbutanoyl)dihydrolipoyllysine + Thiamin diphosphate (R07602, EC 1.2.4.4). Catalysed by 2-oxoisovalerate dehydrogenase E1 component subunit alpha: bkdA1; 2-oxoisovalerate dehydrogenase E1 component subunit beta: bkdA2.
Step 3: [Dihydrolipoyllysine-residue (2-methylpropanoyl)transferase] S-(3-methylbutanoyl)dihydrolipoyllysine <=> 3-Methylbutanoyl-CoA + Enzyme N6-(dihydrolipoyl)lysine. 3-Methylbutanoyl-CoA + Enzyme N6-(dihydrolipoyl)lysine <=> CoA + [Dihydrolipoyllysine-residue (2-methylpropanoyl)transferase] S-(3-methylbutanoyl)dihydrolipoyllysine (R04097, EC 2.3.1.168). Catalysed by 2-oxoisovalerate dehydrogenase E2 component (dihydrolipoyl transacylase): bkdB (PAGA_a1868).
Step 4: Enzyme N6-(dihydrolipoyl)lysine <=> Enzyme N6-(lipoyl)lysine. Reaction R07618 (pdhD), as in step 6 of module M00009.
Step 5: From the product of step 3: 3-Methylbutanoyl-CoA <=> 3-Methylcrotonyl-CoA. 3-Methylbutanoyl-CoA + FAD <=> 3-Methylcrotonyl-CoA + FADH2 (R04095, EC 1.3.8.4, 1.3.8.7). Catalysed by acyl-CoA dehydrogenase: PAGA_b0086; isovaleryl-CoA dehydrogenase: ivd (PAGA_a2067).
Step 6: 3-Methylcrotonyl-CoA <=> 3-Methylglutaconyl-CoA. ATP + 3-Methylcrotonyl-CoA + HCO3- <=> ADP + Orthophosphate + 3-Methylglutaconyl-CoA (R04138, EC 6.4.1.4). Catalysed by 3-methylcrotonyl-CoA carboxylase alpha subunit: PAGA_a2070; 3-methylcrotonyl-CoA carboxylase beta subunit: PAGA_a2068.
Step 7: 3-Methylglutaconyl-CoA <=> (S)-3-Hydroxy-3-methylglutaryl-CoA. (S)-3-Hydroxy-3-methylglutaryl-CoA <=> 3-Methylglutaconyl-CoA + H2O (R02085, EC 4.2.1.18). Catalysed by methylglutaconyl-CoA hydratase: liuC (PAGA_a2069).
Step 8: (S)-3-Hydroxy-3-methylglutaryl-CoA <=> Acetoacetate. (S)-3-Hydroxy-3-methylglutaryl-CoA <=> Acetyl-CoA + Acetoacetate (R01360, EC 4.1.3.4). Catalysed by hydroxymethylglutaryl-CoA lyase: hmgL (PAGA_a2072).

Ubiquinone biosynthesis, prokaryotes, chorismate (+ polyprenyl-PP) => ubiquinol (module M00117, complete in this genome):
Step 1: Chorismate <=> 4-Hydroxybenzoate. 4-Hydroxybenzoate + Pyruvate <=> Chorismate (R01302, EC 4.1.3.40). Catalysed by chorismate lyase: ubiC (PAGA_a2952).
Step 2: 4-Hydroxybenzoate + all-trans-Polyprenyl diphosphate <=> 4-Hydroxy-3-polyprenylbenzoate. all-trans-Polyprenyl diphosphate + 4-Hydroxybenzoate <=> 4-Hydroxy-3-polyprenylbenzoate + Diphosphate (R05000, EC 2.5.1.39). Catalysed by 4-hydroxybenzoate polyprenyltransferase: ubiA (PAGA_a2951).
Step 3: 4-Hydroxy-3-polyprenylbenzoate <=> 2-Polyprenylphenol. 2-Polyprenylphenol + CO2 <=> 4-Hydroxy-3-polyprenylbenzoate (R04985, EC 4.1.1.98). Catalysed by 4-hydroxy-3-polyprenylbenzoate decarboxylase: ubiD (PAGA_a0131); flavin prenyltransferase: ubiX (PAGA_a2938).
Step 4: 2-Polyprenylphenol <=> 2-Polyprenyl-6-hydroxyphenol. 2-Polyprenylphenol + NADPH + H+ + Oxygen <=> 2-Polyprenyl-6-hydroxyphenol + NADP+ + H2O (R08768, EC 1.14.13.240). Catalysed by 2-polyprenylphenol 6-hydroxylase: PAGA_a3136.
Step 5: 2-Polyprenyl-6-hydroxyphenol <=> 2-Polyprenyl-6-methoxyphenol. 2-Polyprenyl-6-hydroxyphenol + S-Adenosyl-L-methionine <=> 2-Polyprenyl-6-methoxyphenol + S-Adenosyl-L-homocysteine (R08769, EC 2.1.1.222). Catalysed by 2-polyprenyl-6-hydroxyphenyl methylase / 3-demethylubiquinone-9 3-methyltransferase: ubiG (PAGA_a2108).
Step 6: 2-Polyprenyl-6-methoxyphenol <=> 2-Methoxy-6-all-trans-polyprenyl-1,4-benzoquinol. 2-Polyprenyl-6-methoxyphenol + Oxygen <=> 2-Methoxy-6-all-trans-polyprenyl-1,4-benzoquinol + H2O (R12658, EC 1.14.13.-). Catalysed by 2-octaprenyl-6-methoxyphenol hydroxylase: ubiH (PAGA_a3137).
Step 7: 2-Methoxy-6-all-trans-polyprenyl-1,4-benzoquinol <=> 5-Methoxy-2-methyl-3-(all-trans-polyprenyl)benzene-1,4-diol. S-Adenosyl-L-methionine + 2-Methoxy-6-all-trans-polyprenyl-1,4-benzoquinol <=> S-Adenosyl-L-homocysteine + 5-Methoxy-2-methyl-3-(all-trans-polyprenyl)benzene-1,4-diol (R09737, EC 2.1.1.201). Catalysed by demethylmenaquinone methyltransferase / 2-methoxy-6-polyprenyl-1,4-benzoquinol methylase: ubiE (PAGA_a3810).
Step 8: 5-Methoxy-2-methyl-3-(all-trans-polyprenyl)benzene-1,4-diol <=> 3-Demethylubiquinol. 5-Methoxy-2-methyl-3-(all-trans-polyprenyl)benzene-1,4-diol + Reduced acceptor + Oxygen <=> 3-Demethylubiquinol + Acceptor + H2O (R12067, EC 1.14.99.60). Catalysed by 3-demethoxyubiquinol 3-hydroxylase: ubiF (PAGA_a1329).
Step 9: 3-Demethylubiquinol <=> Ubiquinol. S-Adenosyl-L-methionine + 3-Demethylubiquinol <=> S-Adenosyl-L-homocysteine + Ubiquinol (R12657, EC 2.1.1.64). Catalysed by 2-polyprenyl-6-hydroxyphenyl methylase / 3-demethylubiquinone-9 3-methyltransferase: ubiG.

Deoxyribonucleotide biosynthesis, ADP/GDP/CDP/UDP => dATP/dGTP/dCTP/dUTP (module M00053, complete in this genome):
Step 1: ADP <=> dADP. dADP + Thioredoxin disulfide + H2O <=> Thioredoxin + ADP (R02017, EC 1.17.4.1). Catalysed by ribonucleoside-diphosphate reductase alpha chain: nrdA (PAGA_a2110); ribonucleoside-diphosphate reductase beta chain: nrdB (PAGA_a2111).
Step 2: dADP <=> dATP. ATP + dADP <=> ADP + dATP (R01137, EC 2.7.4.6). Catalysed by nucleoside-diphosphate kinase: ndk (PAGA_b0245).
Step 3: New starting compound: GDP <=> dGDP. dGDP + Thioredoxin disulfide + H2O <=> GDP + Thioredoxin (R02019, EC 1.17.4.1). Catalysed by ribonucleoside-diphosphate reductase alpha chain: nrdA; ribonucleoside-diphosphate reductase beta chain: nrdB.
Step 4: dGDP <=> dGTP. ATP + dGDP <=> ADP + dGTP (R01857, EC 2.7.4.6). Catalysed by nucleoside-diphosphate kinase: ndk.
Step 5: New starting compound: CDP <=> dCDP. dCDP + Thioredoxin disulfide + H2O <=> Thioredoxin + CDP (R02024, EC 1.17.4.1). Catalysed by ribonucleoside-diphosphate reductase alpha chain: nrdA; ribonucleoside-diphosphate reductase beta chain: nrdB.
Step 6: dCDP <=> dCTP. ATP + dCDP <=> ADP + dCTP (R02326, EC 2.7.4.6). Catalysed by nucleoside-diphosphate kinase: ndk.
Step 7: New starting compound: UDP <=> dUDP. dUDP + Thioredoxin disulfide + H2O <=> Thioredoxin + UDP (R02018, EC 1.17.4.1). Catalysed by ribonucleoside-diphosphate reductase alpha chain: nrdA; ribonucleoside-diphosphate reductase beta chain: nrdB.
Step 8: dUDP <=> dUTP. ATP + dUDP <=> ADP + dUTP (R02331, EC 2.7.4.6). Catalysed by nucleoside-diphosphate kinase: ndk.

Gluconeogenesis, oxaloacetate => fructose-6P (module M00003, complete in this genome):
Step 1: Oxaloacetate <=> Phosphoenolpyruvate. ATP + Oxaloacetate <=> ADP + Phosphoenolpyruvate + CO2 (R00341, EC 4.1.1.49). Catalysed by phosphoenolpyruvate carboxykinase (ATP): pckA (PAGA_a3625).
Step 2: Phosphoenolpyruvate <=> 2-Phospho-D-glycerate. 2-Phospho-D-glycerate <=> Phosphoenolpyruvate + H2O (R00658, EC 4.2.1.11). Catalysed by enolase 1/2/3: eno (PAGA_a0953).
Step 3: 2-Phospho-D-glycerate <=> 3-Phospho-D-glycerate (R01518, EC 5.4.2.12). Catalysed by 2,3-bisphosphoglycerate-independent phosphoglycerate mutase: gpmI (PAGA_a3443).
Step 4: 3-Phospho-D-glycerate <=> 3-Phospho-D-glyceroyl phosphate. ATP + 3-Phospho-D-glycerate <=> ADP + 3-Phospho-D-glyceroyl phosphate (R01512, EC 2.7.2.3). Catalysed by phosphoglycerate kinase: pgk (PAGA_a0757).
Step 5: 3-Phospho-D-glyceroyl phosphate <=> D-Glyceraldehyde 3-phosphate. D-Glyceraldehyde 3-phosphate + Orthophosphate + NAD+ <=> 3-Phospho-D-glyceroyl phosphate + NADH + H+ (R01061, EC 1.2.1.12). Catalysed by glyceraldehyde 3-phosphate dehydrogenase (phosphorylating): gapA (PAGA_a2187), gapA (PAGA_a2417).
Step 6: D-Glyceraldehyde 3-phosphate <=> Glycerone phosphate (R01015, EC 5.3.1.1). Catalysed by triosephosphate isomerase (TIM): tpiA (PAGA_a2714).
Step 7: Glycerone phosphate + D-Glyceraldehyde 3-phosphate <=> D-Fructose 1,6-bisphosphate. D-Fructose 1,6-bisphosphate <=> Glycerone phosphate + D-Glyceraldehyde 3-phosphate (R01068, EC 4.1.2.13). Catalysed by fructose-bisphosphate aldolase, class II: fbaA (PAGA_a0758), fbaA (PAGA_a1390).
Step 8: D-Fructose 1,6-bisphosphate <=> D-Fructose 6-phosphate. D-Fructose 1,6-bisphosphate + H2O <=> D-Fructose 6-phosphate + Orthophosphate (R00762, EC 3.1.3.11). Catalysed by fructose-1,6-bisphosphatase I: fbp (PAGA_a1391), fbp (PAGA_a3366).

Siroheme biosynthesis, glutamyl-tRNA => siroheme (module M00846, complete in this genome):
Step 1: L-Glutamyl-tRNA(Glu) <=> (S)-4-Amino-5-oxopentanoate. Reaction R04109 (hemA), as in step 2 of module M00121.
Step 2: (S)-4-Amino-5-oxopentanoate <=> 5-Aminolevulinate. Reaction R02272 (hemL), as in step 3 of module M00121.
Step 3: 5-Aminolevulinate <=> Porphobilinogen. Reaction R00036 (hemB), as in step 4 of module M00121.
Step 4: Porphobilinogen <=> Hydroxymethylbilane. Reaction R00084 (hemC), as in step 5 of module M00121.
Step 5: Hydroxymethylbilane <=> Uroporphyrinogen III. Reaction R03165 (hemDX), as in step 6 of module M00121.
Step 6: Uroporphyrinogen III <=> Precorrin 2. 2 S-Adenosyl-L-methionine + Uroporphyrinogen III <=> 2 S-Adenosyl-L-homocysteine + Precorrin 2 (R03194, EC 2.1.1.107). Catalysed by uroporphyrin-III C-methyltransferase / precorrin-2 dehydrogenase / sirohydrochlorin ferrochelatase: cysG (PAGA_a0289); uroporphyrin-III C-methyltransferase: cobA (PAGA_a1692); uroporphyrinogen III methyltransferase / synthase: hemDX.
Step 7: Precorrin 2 <=> Sirohydrochlorin. Precorrin 2 + NAD+ <=> Sirohydrochlorin + NADH + H+ (R03947, EC 1.3.1.76). Catalysed by uroporphyrin-III C-methyltransferase / precorrin-2 dehydrogenase / sirohydrochlorin ferrochelatase: cysG.
Step 8: Sirohydrochlorin <=> Siroheme. Siroheme + 2 H+ <=> Fe2+ + Sirohydrochlorin (R02864, EC 4.99.1.4). Catalysed by uroporphyrin-III C-methyltransferase / precorrin-2 dehydrogenase / sirohydrochlorin ferrochelatase: cysG.

Methylcitrate cycle (module M00982, complete in this genome):
Step 1: Oxaloacetate + Propanoyl-CoA <=> 2-Methylcitrate. 2-Methylcitrate + CoA <=> Propanoyl-CoA + Oxaloacetate + H2O (R00931, EC 2.3.3.5). Catalysed by 2-methylcitrate synthase: prpC.
Step 2: 2-Methylcitrate <=> 2-Methyl-trans-aconitate. 2-Methylcitrate <=> 2-Methyl-trans-aconitate + H2O (R11263, EC 4.2.1.117). Catalysed by 2-methylcitrate dehydratase (2-methyl-trans-aconitate forming): acnA (PAGA_a2273).
Step 3: 2-Methyl-trans-aconitate <=> (Z)-But-2-ene-1,2,3-tricarboxylate (R11264, EC 5.3.3.-). Catalysed by 2-methylaconitate isomerase: PAGA_a2272.
Step 4: (Z)-But-2-ene-1,2,3-tricarboxylate <=> (2S,3R)-3-Hydroxybutane-1,2,3-tricarboxylate. (2S,3R)-3-Hydroxybutane-1,2,3-tricarboxylate <=> (Z)-But-2-ene-1,2,3-tricarboxylate + H2O (R04425, EC 4.2.1.99). Catalysed by aconitate hydratase 2 / 2-methylisocitrate dehydratase: acnB; aconitate hydratase A / 2-methylisocitrate dehydratase: acnA.
Step 5: (2S,3R)-3-Hydroxybutane-1,2,3-tricarboxylate <=> Succinate. (2S,3R)-3-Hydroxybutane-1,2,3-tricarboxylate <=> Pyruvate + Succinate (R00409, EC 4.1.3.30). Catalysed by isocitrate/methylisocitrate lyase: aceA (PAGA_b0127); methylisocitrate lyase: prpB (PAGA_a2276).
Step 6: Succinate <=> Fumarate. Reaction R02164 (sdhA, sdhB, sdhC), as in step 8 of module M00009.
Step 7: Fumarate <=> (S)-Malate. Reaction R01082 (fumA, fumC), as in step 9 of module M00009.
Step 8: (S)-Malate <=> Oxaloacetate. Reaction R00342 (mdh), as in step 10 of module M00009.
